Pyruvate metabolism in Myxococcus xanthus DK 1622
Subsystem of KBase model GCF_000012685.1, a genome-scale metabolic model of Myxococcus xanthus DK 1622. It holds 8 reactions and 8 genes.
The model file names no subsystems; reactions are grouped by the subsystem or pathway that their identifiers have in BiGG, VMH, KEGG or MetaCyc, so a group may be only a fragment of its pathway.

reaction | equation | compartment | EC | gene rule | PMID
rxn00251_c0: phosphate:oxaloacetate carboxy-lyase (adding phosphate;phosphoenolpyruvate-forming) | Phosphate + Oxaloacetate + H+ <=> H2O + CO2 + Phosphoenolpyruvate | cytosol | 4.1.1.31 | MXAN_RS22175 | -
rxn00227_c0: Acetyl phosphate phosphohydrolase | H2O + Acetylphosphate => Phosphate + Acetate + H+ | cytosol | 3.6.1.7 | MXAN_RS27325 | -
rxn01274_c0: (R)-S-Lactoylglutathione hydrolase | H2O + (R)-S-Lactoylglutathione => GSH + H+ + D-Lactate | cytosol | 3.1.2.6 | MXAN_RS04450 | -
rxn01834_c0: (R)-S-Lactoylglutathione methylglyoxal-lyase (isomerizing) | (R)-S-Lactoylglutathione <=> GSH + 2-Oxopropanal | cytosol | 4.4.1.5 | gloA [MXAN_RS02345] and MXAN_RS08345 | -
rxn00146_c0: (R)-Lactate:ferricytochrome-c 2-oxidoreductase | 2 Cytochrome c3+ + D-Lactate <=> Pyruvate + 2 H+ + 2 Cytochrome c2+ | cytosol | 1.1.2.4 | MXAN_RS34695 | -
rxn00147_c0: ATP:pyruvate,water phosphotransferase | H2O + ATP + Pyruvate => Phosphate + AMP + Phosphoenolpyruvate + 3 H+ | cytosol | 2.7.9.2 | ppsA [MXAN_RS32935] | -
rxn00500_c0: (R)-Lactate:NAD+ oxidoreductase | NAD + D-Lactate <=> NADH + Pyruvate + H+ | cytosol | 1.1.1.28 | MXAN_RS34695 | -
rxn00330_c0: acetyl-CoA:glyoxylate C-acetyltransferase (thioester-hydrolysing, carboxymethyl-forming) | H2O + Acetyl-CoA + Glyoxalate => CoA + H+ + L-Malate | cytosol | 2.3.3.9, 4.1.3.2 | aceB [MXAN_RS31195] | -

Genes: MXAN_RS34695, ppsA, MXAN_RS22175, MXAN_RS27325, MXAN_RS04450, aceB, gloA, MXAN_RS08345